One subsystem of Generated from BioCyc Pathway/Genome Database (eriwitt/SBMLComp), a genome-scale metabolic model of an organism or community that the file does not name: 3 reactions and 3 genes.
The model file names no subsystems; reactions are grouped by the subsystem or pathway that their identifiers have in BiGG, VMH, KEGG or MetaCyc, so a group may be only a fragment of its pathway.

1. RXN-15005, EC 2.7.2.8
   a [2-aminoadipate carrier protein]-L-glutamate + ATP <=> a [2-aminoadipate carrier protein]-L-glutamate 5-phosphate + ADP  (CCO-CYTOSOL)
   Genes: Sfum_0064

2. RXN-15006, EC 1.2.1.38
   a [2-aminoadipate carrier protein]-L-glutamate 5-semialdehyde + NADP+ + phosphate <=> a [2-aminoadipate carrier protein]-L-glutamate 5-phosphate + NADPH + H+  (CCO-CYTOSOL)
   Genes: Sfum_1667

3. RXN-15007, EC 2.6.1.11
   a [2-aminoadipate carrier protein]-L-ornithine + 2-oxoglutarate <=> L-glutamate + a [2-aminoadipate carrier protein]-L-glutamate 5-semialdehyde  (CCO-CYTOSOL)
   Genes: Sfum_0063

Genes: Sfum_0064, Sfum_0063, Sfum_1667

Subsystem: L-arginine biosynthesis IV (archaebacteria)